Prokaryote_Universal (emmamglass/reconstructor): Brassinosteroid biosynthesis
Organism: an organism or community that the file does not name
53 reactions.
The model file names no subsystems; reactions are grouped by the subsystem or pathway that their identifiers have in BiGG, VMH, KEGG or MetaCyc, so a group may be only a fragment of its pathway.

- Campesterol <=> Campest-4-en-3beta-ol in the cytosol. Delta5-3-Ketosteroid Isomerase (EC 5.3.3.1), no gene assigned.
- NAD + Campest-4-en-3beta-ol <=> NADH + H+ + Campest-4-en-3-one in the cytosol. 3-Beta-Hydroxysteroid Dehydrogenase, no gene assigned.
- NADPH + H+ + Campest-4-en-3-one <=> NADP + 5alpha-Campestan-3-one in the cytosol. Campest-4-en-3-one,NADPH:steroid 5alpha-reductase (EC 1.3.1.-, 1.3.99.-), no gene assigned.
- NADPH + O2 + H+ + 5alpha-Campestan-3-one => H2O + NADP + 22alpha-Hydroxy-5alpha-campestan-3-one in the cytosol. 5alpha-Campestan-3-one,NADPH:brassinosteroid C22alpha-hydroxylase (EC 1.14.13.-), no gene assigned.
- NADPH + H+ + 22alpha-Hydroxy-campest-4-en-3-one <=> NADP + 22alpha-Hydroxy-5alpha-campestan-3-one in the cytosol. 22alpha-Hydroxy-campest-4-en-3-one,NADPH:steroid 5alpha-reductase (EC 1.3.1.-, 1.3.99.-), no gene assigned.
- NADPH + O2 + H+ + 22alpha-Hydroxy-5alpha-campestan-3-one => H2O + NADP + 3-Dehydro-6-deoxoteasterone in the cytosol. Cytochrome P450 90C1 (EC 1.14.13.112), no gene assigned.
- O2 + 3-Dehydro-6-deoxoteasterone => H2O + 3-Dehydroteasterone in the cytosol. 3-Dehydro-6-deoxoteasterone:brassinosteroid C6-oxidase (EC 1.14.-.-), no gene assigned.
- 3-Dehydro-6-deoxoteasterone => 2 H+ + (22R,23R)-22,23-Dihydroxy-campest-4-en-3-one in the cytosol. R07790, no gene assigned.
- NADPH + H+ + 22alpha-Hydroxy-campest-4-en-3-one <=> NADP + 22alpha-Hydroxy-5alpha-campestan-3-one in the cytosol. 22alpha-Hydroxy-campest-4-en-3-one,NADPH:steroid 5alpha-reductase (EC 1.3.1.-, 1.3.99.-), no gene assigned.
- NADPH + H+ + 22alpha-Hydroxy-campest-4-en-3-one <=> NADP + 22alpha-Hydroxy-5alpha-campestan-3-one in the cytosol. 22alpha-Hydroxy-campest-4-en-3-one,NADPH:steroid 5alpha-reductase (EC 1.3.1.-, 1.3.99.-), no gene assigned.
- NADPH + H+ + 22alpha-Hydroxy-campest-4-en-3-one <=> NADP + 22alpha-Hydroxy-5alpha-campestan-3-one in the cytosol. 22alpha-Hydroxy-campest-4-en-3-one,NADPH:steroid 5alpha-reductase (EC 1.3.1.-, 1.3.99.-), no gene assigned.
- NADPH + O2 + H+ + Campest-4-en-3-one => H2O + NADP + 22alpha-Hydroxy-campest-4-en-3-one in the cytosol. Campest-4-en-3-one,NADPH:brassinosteroid C22alpha-hydroxylase (EC 1.14.13.-), no gene assigned.
- NADPH + O2 + H+ + 22alpha-Hydroxy-campest-4-en-3-one => H2O + NADP + (22R,23R)-22,23-Dihydroxy-campest-4-en-3-one in the cytosol. 22alpha-hydroxy-campest-4-en-3-one,NADPH:oxygen oxidoreductase (C-23-hydroxylating) (EC 1.14.13.-, 1.14.13.112), no gene assigned.
- NADPH + O2 + H+ + 22alpha-Hydroxy-campest-4-en-3-one => H2O + NADP + (22R,23R)-22,23-Dihydroxy-campest-4-en-3-one in the cytosol. 22alpha-hydroxy-campest-4-en-3-one,NADPH:oxygen oxidoreductase (C-23-hydroxylating) (EC 1.14.13.-, 1.14.13.112), no gene assigned.
- NADPH + O2 + H+ + Campesterol => H2O + NADP + 22alpha-Hydroxy-campesterol in the cytosol. Campesterol,NADPH:brassinosteroid C22alpha-hydroxylase (EC 1.14.13.-), no gene assigned.
- 22alpha-Hydroxy-campesterol => 2 H+ + 22alpha-Hydroxy-campest-4-en-3-one in the cytosol. 22Alpha-Hydroxy-Campesterol:3-Oxosteroid Delta5-Delta4-Isomerase,Nad+ 3-Oxidoreductase, no gene assigned.
- NADPH + O2 + H+ + 22alpha-Hydroxy-campesterol => H2O + NADP + (22R,23R)-22,23-Dihydroxycampesterol in the cytosol. 22alpha-hydroxy-campesterol,NADPH:oxygen oxidoreductase (C-23-hydroxylating) (EC 1.14.13.-, 1.14.13.112), no gene assigned.
- (22R,23R)-22,23-Dihydroxycampesterol => 2 H+ + (22R,23R)-22,23-Dihydroxy-campest-4-en-3-one in the cytosol. R07789, no gene assigned.
- (22R,23R)-22,23-Dihydroxycampesterol => 2 H+ + (22R,23R)-22,23-Dihydroxy-campest-4-en-3-one in the cytosol. R07789, no gene assigned.
- NADPH + O2 + H+ + 22alpha-Hydroxy-campesterol => H2O + NADP + (22R,23R)-22,23-Dihydroxycampesterol in the cytosol. 22alpha-hydroxy-campesterol,NADPH:oxygen oxidoreductase (C-23-hydroxylating) (EC 1.14.13.-, 1.14.13.112), no gene assigned.
- 22alpha-Hydroxy-campesterol => 2 H+ + 22alpha-Hydroxy-campest-4-en-3-one in the cytosol. 22Alpha-Hydroxy-Campesterol:3-Oxosteroid Delta5-Delta4-Isomerase,Nad+ 3-Oxidoreductase, no gene assigned.
- 22alpha-Hydroxy-campesterol => 2 H+ + 22alpha-Hydroxy-campest-4-en-3-one in the cytosol. 22Alpha-Hydroxy-Campesterol:3-Oxosteroid Delta5-Delta4-Isomerase,Nad+ 3-Oxidoreductase, no gene assigned.
- NADPH + O2 + H+ + Campestanol => H2O + NADP + 6-Deoxocathasterone in the cytosol. Campesterol,NADPH:brassinosteroid C22alpha-hydroxylase (EC 1.14.13.-), no gene assigned.
- O2 + 2 H+ + 6-Deoxocathasterone => H2O + 6-Deoxoteasterone in the cytosol. 6-Deoxocathasterone:brassinosteroid C23alpha-hydroxylase (EC 1.14.-.-), no gene assigned.
- 6-Deoxoteasterone => 2 H+ + 3-Dehydro-6-deoxoteasterone in the cytosol. 6-Deoxoteasterone:brassinosteroid C3-oxidoreductase (EC 1.14.-.-), no gene assigned.
- O2 + 6-Deoxoteasterone => H2O + Teasterone in the cytosol. 6-Deoxoteasterone:brassinosteroid C6-oxidase (EC 1.14.-.-), no gene assigned.
- Teasterone => 2 H+ + 3-Dehydroteasterone in the cytosol. Teasterone:brassinosteroid C3-oxidoreductase (EC 1.14.-.-), no gene assigned.
- 6-Deoxoteasterone => 2 H+ + 3-Dehydro-6-deoxoteasterone in the cytosol. 6-Deoxoteasterone:brassinosteroid C3-oxidoreductase (EC 1.14.-.-), no gene assigned.
- 6-Deoxoteasterone => 2 H+ + 3-Dehydro-6-deoxoteasterone in the cytosol. 6-Deoxoteasterone:brassinosteroid C3-oxidoreductase (EC 1.14.-.-), no gene assigned.
- 6-Deoxoteasterone => 2 H+ + 3-Dehydro-6-deoxoteasterone in the cytosol. 6-Deoxoteasterone:brassinosteroid C3-oxidoreductase (EC 1.14.-.-), no gene assigned.
- 6-Deoxocathasterone => 2 H+ + 22alpha-Hydroxy-5alpha-campestan-3-one in the cytosol. rxn07304, no gene assigned.
- O2 + 2 H+ + 6-Deoxocathasterone => H2O + 6-Deoxoteasterone in the cytosol. 6-Deoxocathasterone:brassinosteroid C23alpha-hydroxylase (EC 1.14.-.-), no gene assigned.
- O2 + 2 H+ + 6-Deoxocathasterone => H2O + 6-Deoxoteasterone in the cytosol. 6-Deoxocathasterone:brassinosteroid C23alpha-hydroxylase (EC 1.14.-.-), no gene assigned.
- Campestanol => 2 H+ + 5alpha-Campestan-3-one in the cytosol. rxn07298, no gene assigned.
- 6alpha-Hydroxycampestanol => 2 H+ + 6-Oxocampestanol in the cytosol. rxn07300, no gene assigned.
- NADPH + O2 + H+ + 6-Oxocampestanol => H2O + NADP + Cathasterone in the cytosol. 6-Oxocampestanol,NADPH:brassinosteroid C22alpha-hydroxylase (EC 1.14.13.-), no gene assigned.
- 3-epi-6-Deoxocathasterone => 2 H+ + 22alpha-Hydroxy-5alpha-campestan-3-one in the cytosol. R07788, no gene assigned.
- 7-Oxateasterone <=> 7-Oxatyphasterol in the cytosol. R08842, no gene assigned.
- NADPH + O2 + H+ + 3-epi-6-Deoxocathasterone => H2O + NADP + 6-Deoxotyphasterol in the cytosol. RXN-11531 (EC 1.14.13.-), no gene assigned.
- O2 + 6-Deoxotyphasterol => H2O + Typhasterol in the cytosol. 6-Deoxotyphasterol:brassinosteroid C6-oxidase (EC 1.14.-.-), no gene assigned.
- Typhasterol => 2 H+ + 3-Dehydroteasterone in the cytosol. rxn07301, no gene assigned.
- Typhasterol => 2 H+ + 3-Dehydroteasterone in the cytosol. R07469, no gene assigned.
- 6-Deoxotyphasterol => 2 H+ + 3-Dehydro-6-deoxoteasterone in the cytosol. rxn07305, no gene assigned.
- O2 + 2 H+ + 6-Deoxotyphasterol => H2O + 6-Deoxocastasterone in the cytosol. rxn07306, no gene assigned.
- O2 + 2 H+ + 6-Deoxocastasterone => H2O + 6alpha-Hydroxy-castasterone in the cytosol. 6-Deoxocastasterone:brassinosteroid C6-oxidase (EC 1.14.-.-), no gene assigned.
- 6alpha-Hydroxy-castasterone => 2 H+ + Castasterone in the cytosol. rxn07284 (EC 1.14.-.-), no gene assigned.
- O2 + 2 H+ + 6-Deoxotyphasterol => H2O + 6-Deoxocastasterone in the cytosol. R07474, no gene assigned.
- O2 + 6-Deoxotyphasterol => H2O + Typhasterol in the cytosol. 6-Deoxotyphasterol:brassinosteroid C6-oxidase (EC 1.14.-.-), no gene assigned.
- 6-Deoxotyphasterol => 2 H+ + 3-Dehydro-6-deoxoteasterone in the cytosol. R07473, no gene assigned.
- 6-Deoxotyphasterol => 2 H+ + 3-Dehydro-6-deoxoteasterone in the cytosol. R07473, no gene assigned.
- 6-Deoxotyphasterol => 2 H+ + 3-Dehydro-6-deoxoteasterone in the cytosol. R07473, no gene assigned.
- 3-epi-6-Deoxocathasterone => 2 H+ + 22alpha-Hydroxy-5alpha-campestan-3-one in the cytosol. R07788, no gene assigned.
- 3-epi-6-Deoxocathasterone => 2 H+ + 22alpha-Hydroxy-5alpha-campestan-3-one in the cytosol. R07788, no gene assigned.